# Cardiolipin Biosynthesis CL(12:0/16:1(11Z)/18:0/20:1(13Z)) (SMP0006535, PW007333)

Organism: Saccharomyces cerevisiae
Category: Metabolite Pathway / Metabolic

## Description
The biosynthesis of cardiolipin (CL) begins in the endoplasmic reticulum. Glycerone phosphate interacts with an NADPH resulting in the release of NADP and glycerol 3-phosphate. Glycerol 3-phosphate reacts with glycerol-3-phosphate O-acyltransferase resulting in the release of 1-acyl-sn-glycerol 3-phosphate (lysophosphatidic acid or LysoPA). The resulting compound reacts with an acyl-CoA via lysophosphatidate acyltransferase, resulting in the release of a phosphatidic acid (PA or 1,2-diacyl-sn-glycerol 3-phosphate). Phosphatidic acid is transported to the mitochondrial outer membrane. Once in, it gets transported into the mitochondrial inner membrane. The phosphatidic acid reacts with cytidine triphosphate through a phosphatidate cytidyltransferase resulting in the release of a CDP-diacylglycerol (CDP-DG). The resulting compound reacts with a glycerol 3-phosphate through a CDP-diacylglycerol-glycerol-3-phosphate 3-phosphatidyltransferase resulting in the release of cytidine monophosphate and phosphatidylglycerophosphate (PGP). PGP reacts with phosphatidylglycerophosphatase GEP4 resulting in the release of phosphatidylglycerol (PG). PG reacts with a CDP-DG through a cardiolipin synthase resulting in the release of CL and cytidine monophosphate. Cardiolipin remodelling begins with the removal of an acyl chain to form 1-monolysocardiolipin (1-MLCL) via the lipase Cld1p. This is followed by the enzyme Taz1p transferring an acyl chain from a phospholipid (e.g. phosphatidylcholine) to reform cardiolipin.

## Reactions and transport
1. Hydrogen Ion + Glycerone phosphate + NADPH => NADP + Glycerol 3-phosphate
2. (2E)-Hexadecenoyl-CoA + Glycerol 3-phosphate => Coenzyme A + 1-palmitoylglycerol 3-phosphate; catalyst: Glycerol-3-phosphate O-acyltransferase (GPT2, SCT1)
3. Palmityl-CoA + 1-palmitoylglycerol 3-phosphate => Coenzyme A + PA(12:0/16:1(11Z)); catalyst: oleoyl-CoA: lysophosphatidate acyltransferase (LOA1, ALE1, TGL4, SLC1, TGL5)
4. Transport: PA(12:0/16:1(11Z)) [Mitochondrial Outer Membrane] => PA(12:0/16:1(11Z)) [Inner Membrane]; transporter: Ups1/Mdm35p heterodimer (UPS1, MDM35)
5. Transport: PA(12:0/16:1(11Z)) [Endoplasmic Reticulum] => PA(12:0/16:1(11Z)) [Mitochondrial Outer Membrane]; transporter: ERMES COMPLEX (MMM1, MDM12, MDM10, MDM34)
6. Cytidine triphosphate + Hydrogen Ion + PA(12:0/16:1(11Z)) => Pyrophosphate + CDP-DG(12:0/16:1(11Z)); catalyst: Phosphatidate cytidylyltransferase (CDS1, TAM41); EC 2.7.7.41
7. Glycerol 3-phosphate + CDP-DG(12:0/16:1(11Z)) => Cytidine monophosphate + PGP(16:0/16:0) + Hydrogen Ion; catalyst: CDP-diacylglycerol--glycerol-3-phosphate 3-phosphatidyltransferase (PGS1); EC 2.7.8.5
8. Water + PGP(16:0/16:0) => PG(16:0/16:0) + Phosphate; catalyst: Phosphatidylglycerophosphatase GEP4, mitochondrial (GEP4); EC 3.1.3.27
9. PG(16:0/16:0) + CDP-DG(18:0/20:1(13Z)) => Cytidine monophosphate + Hydrogen Ion + CL(12:0/16:1(11Z)/18:0/20:1(13Z)); catalyst: Cardiolipin synthase (CMP-forming) (CRD1); EC 2.7.8.41
10. CL(12:0/16:1(11Z)/18:0/20:1(13Z)) => CL(12:0/16:1(11Z)/18:0/20:1(13Z)) (the change is not specified)
11. CL(12:0/16:1(11Z)/18:0/20:1(13Z)) => 1-MLCL(0:0/16:0/16:0/16:0); catalyst: lipase Cldp1 (CENPK1137D_3078)
12. 1-MLCL(0:0/16:0/16:0/16:0) => 2-MLCL(16:0/16:0/16:0/0:0)
13. 2-MLCL(16:0/16:0/16:0/0:0) => 2-MLCL(16:0/16:0/16:0/0:0) (the change is not specified)
14. 2-MLCL(16:0/16:0/16:0/0:0) => CL(12:0/16:1(11Z)/18:0/20:1(13Z)); catalyst: transacylase Taz1p (CENPK1137D_1833)

## Proteins
Glycerol-3-phosphate O-acyltransferase 2 (GPT2, P36148); Glycerol-3-phosphate O-acyltransferase 1 (SCT1, P32784); acyl-CoA:lyso-phospholipid acyltransferase (ALE1, Q08548); Probable 1-acyl-sn-glycerol-3-phosphate acyltransferase (SLC1, P33333); Lipase 4 (TGL4, P36165); Lysophosphatidic acid:oleoyl-CoA acyltransferase 1 (LOA1, Q06508); Lipase 5 (TGL5, Q12043); CDP-diacylglycerol--glycerol-3-phosphate 3-phosphatidyltransferase (PGS1, P25578); Phosphatidate cytidylyltransferase, mitochondrial (TAM41, P53230); Phosphatidylglycerophosphatase GEP4, mitochondrial (GEP4, P38812); Protein UPS1, mitochondrial (UPS1, Q05776); Mitochondrial distribution and morphology protein 34 (MDM34, P53083); Phosphatidate cytidylyltransferase (CDS1, P38221); Mitochondrial distribution and morphology protein 35 (MDM35, O60200); Maintenance of mitochondrial morphology protein 1 (MMM1, P41800); Mitochondrial distribution and morphology protein 10 (MDM10, P18409); Mitochondrial distribution and morphology protein 12 (MDM12, Q92328); Cardiolipin synthase (CMP-forming) (CRD1, Q07560); lipase Cldp1 (CENPK1137D_3078, N1P9W4); transacylase Taz1p (CENPK1137D_1833, N1NWI7)

## Metabolites
(2E)-Hexadecenoyl-CoA; 1-MLCL(0:0/16:0/16:0/16:0); 1-palmitoylglycerol 3-phosphate; 2-MLCL(16:0/16:0/16:0/0:0); CDP-DG(12:0/16:1(11Z)); CDP-DG(18:0/20:1(13Z)); CL(12:0/16:1(11Z)/18:0/20:1(13Z)); Coenzyme A; Cytidine monophosphate; Cytidine triphosphate; Glycerol 3-phosphate; Glycerone phosphate; Hydrogen Ion; NADP; NADPH; PA(12:0/16:1(11Z)); PG(16:0/16:0); PGP(16:0/16:0); Palmityl-CoA; Phosphate; Pyrophosphate; Water

## References
PMID 8196651, PMID 7961476, PMID 15210723, PMID 7476212, PMID 8789261, PMID 9169874, PMID 11544256, PMID 8196765, PMID 24374639, PMID 7608137, PMID 1332308, PMID 8972579, PMID 8203164